canavanine biosynthesis in an organism or community that the file does not name
Subsystem of iUsti_purged (iAMB-RWTH-Aachen/Ustilago_maydis-GEM), a genome-scale metabolic model of an organism or community that the file does not name. It holds 3 reactions.
The model file names no subsystems; reactions are grouped by the subsystem or pathway that their identifiers have in BiGG, VMH, KEGG or MetaCyc, so a group may be only a fragment of its pathway.

- L-canaline + carbamoyl-phosphate <-> O-ureidohomoserine + phosphate in the cytoplasm. RXN-9, no gene assigned.
- O-ureidohomoserine + L-aspartate + ATP -> canavaninosuccinate + AMP + H+ + diphosphate in the cytoplasm. RXN-10, no gene assigned.
- canavaninosuccinate <-> L-canavanine + fumarate in the cytoplasm. RXN-22, no gene assigned.